Benzoxazinoid biosynthesis in Methanobrevibacter ruminantium (strain ATCC 35063 / DSM 1093 / JCM 13430 / M1)
Subsystem of Path2Models BMID000000141367, a genome-scale metabolic model of Methanobrevibacter ruminantium (strain ATCC 35063 / DSM 1093 / JCM 13430 / M1). It holds 1 reaction and 3 genes.
The model assigns no subsystems; reactions are grouped by the KEGG pathway of their KEGG reaction, so a group may be only a fragment of its pathway. Arrows are two-way because the pipeline did not curate directions.

reaction | equation | compartment | EC | gene rule | PMID
(1S,2R)-1-C-(indol-3-yl)glycerol 3-phosphate D-glyceraldehyde-3-phosphate-lyase | indole + D-glyceraldehyde 3-phosphate ⇌ (1S,2R)-1-C-(indol-3-yl)glycerol 3-phosphate(2-) | intracellular | 4.1.2.8, 4.2.1.20 | trpA [mru_0214] or MetaCyc_GHDG_216_MONOMER or MetaCyc_GHDG_217_MONOMER | -

Genes: trpA, MetaCyc_GHDG_216_MONOMER, MetaCyc_GHDG_217_MONOMER